Carnobacterium_maltaromaticum_S44_bc39_testmultiplegenomes (TheMEMOLab/SalmonMicrobialGenomeAtlas_SMGA): genome-scale metabolic model of Carnobacterium maltaromaticum
File Carnobacterium_maltaromaticum_S44_bc39_testmultiplegenomes.mat in the GitHub repository TheMEMOLab/SalmonMicrobialGenomeAtlas_SMGA.
Created by DEMETER, Molecular Systems Physiology group

The model has 1024 reactions, 968 metabolites and 1130 genes. Metabolites by compartment: cytosol 875, extracellular space 93.

Subsystems (reactions, genes):
- Glycerophospholipid metabolism: 104, 30
- Exchange/demand reaction: 101, 146
- Transport, extracellular: 99, 252
- Fatty acid synthesis: 72, 11
- Nucleotide interconversion: 67, 49
- Cell wall biosynthesis: 65, 63
- Glycolysis/gluconeogenesis: 32, 67
- Lipopolysaccharide biosynthesis: 29, 1
- Methionine and cysteine metabolism: 23, 36
- Pyruvate metabolism: 22, 54
- Pyrimidine synthesis: 21, 14
- Peptide metabolism: 18, 3
- Ubiquinone and other terpenoid-quinone biosynthesis: 18, 12
- Pentose phosphate pathway: 18, 24
- Valine, leucine, and isoleucine metabolism: 17, 20
- Purine catabolism: 15, 17
- Glycine, serine, alanine, and threonine metabolism: 14, 28
- Pyrimidine catabolism: 14, 14
- NAD metabolism: 14, 21
- Fatty acid oxidation: 13, 10
- Purine synthesis: 13, 18
- Phenylalanine metabolism: 13, 21
- Folate metabolism: 13, 14
- Aminosugar metabolism: 12, 23
- Arginine and proline metabolism: 11, 17
- Alanine and aspartate metabolism: 10, 22
- Tryptophan metabolism: 9, 13
- Lysine metabolism: 9, 10
- Starch and sucrose metabolism: 9, 19
- Terpenoid backbone biosynthesis: 9, 16
- Inositol phosphate metabolism: 8, 14
- Citric acid cycle: 8, 10
- CoA synthesis: 8, 7
- Vitamin B6 metabolism: 7, 11
- Vitamin B12 metabolism: 7, 2
- Glutamate metabolism: 6, 13
- Reactions with no subsystem: 6, 17
- Pentose and glucuronate interconversions: 5, 9
- Butanoate metabolism: 5, 6
- Urea cycle: 5, 25
- Glutathione metabolism: 5, 9
- Tyrosine metabolism: 5, 11
- Squalene and cholesterol synthesis: 5, 9
- Fructose and mannose metabolism: 5, 10
- Vitamin B2 metabolism: 5, 11
- Propanoate metabolism: 4, 5
- Nucleotide salvage pathway: 4, 7
- Cholesterol metabolism: 4, 4
- Biotin metabolism: 3, 3
- Methane metabolism: 3, 4
- Heme synthesis: 3, 4
- Galactose metabolism: 3, 8
- Glyoxylate and dicarboxylate metabolism: 3, 2
- Unassigned: 3, 2
- Benzoate degradation: 2, 4
- Tetrahydrobiopterin metabolism: 2, 1
- Nucleotide sugar metabolism: 2, 3
- Histone phosphorylation: 2, 17
- ROS detoxification: 2, 2
- Ascorbate and aldarate metabolism: 1, 1
- Miscellaneous: 1, 4
- Histidine metabolism: 1, 2
- Oxidative phosphorylation: 1, 3
- Lipoate metabolism: 1, 3
- Selenoamino acid metabolism: 1, 1
- Plant polysaccharide degradation: 1, 2
- Thiamine metabolism: 1, 2
- Others: 1, 1
- Sulfur metabolism: 1, 5